Glyoxylate and dicarboxylate metabolism in an organism or community that the file does not name
Subsystem of S84_minglc_871_04-11-2021 (andreas-wagner-uzh/community-assembly-2022), a genome-scale metabolic model of an organism or community that the file does not name. It holds 10 reactions.
The model file names no subsystems; reactions are grouped by the subsystem or pathway that their identifiers have in BiGG, VMH, KEGG or MetaCyc, so a group may be only a fragment of its pathway.

- Dihydroxyfumarate <=> Oxaloglycolate in the cytosol. rxn02243, no gene assigned.
- hpyr => CO2 + gcald in the cytosol. Hydroxypyruvate carboxy-lyase, no gene assigned.
- NAD + 1,2-Ethanediol <=> NADH + H+ + gcald in the cytosol. Glycol:NAD+ oxidoreductase, no gene assigned.
- NADP + CO2 + glyc-R => NADPH + H+ + Oxaloglycolate in the cytosol. D-Glycerate:NADP+ oxidoreductase (carboxylating), no gene assigned.
- oxa => CO2 + for in the cytosol. Oxalate carboxy-lyase, no gene assigned.
- NAD + for => NADH + CO2 + H+ in the cytosol. Formate:NAD+ oxidoreductase, no gene assigned.
- NADP + (R)-3-Hydroxybutanoyl-CoA <=> NADPH + H+ + aacoa in the cytosol. (R)-3-Hydroxybutanoyl-CoA:NADP+ oxidoreductase, no gene assigned.
- H2O + forcoa => CoA + for in the cytosol. Formyl-CoA hydrolase, no gene assigned.
- NADH + CO2 + NH3 + H+ + 5-10-Methylenetetrahydrofolate => NAD + Glycine + Tetrahydrofolate in the cytosol. glycine synthase, no gene assigned.
- tartr-L <=> meso-Tartrate in the cytosol. (R,R)-Tartrate epimerase, no gene assigned.